Path2Models BMID000000141415: Ethylbenzene degradation
Organism: Vibrio harveyi (strain ATCC BAA-1116 / BB120)
1 reaction and 4 genes.
The model assigns no subsystems; reactions are grouped by the KEGG pathway of their KEGG reaction, so a group may be only a fragment of its pathway. Arrows are two-way because the pipeline did not curate directions.

- CoA + 3-oxo-3-phenylpropionyl-CoA <=> acetyl-CoA(4-) + benzoyl-CoA in the intracellular. R05506 (EC 2.3.1.-, 2.3.1.16), encoded by VIBHAR_00459 or VIBHAR_03121 or MetaCyc_GJCH_452_MONOMER or MetaCyc_GJCH_3111_MONOMER.